One subsystem of AGORA 1.03 Rhodococcus equi NBRC 101255 = C 701, a genome-scale metabolic model of Rhodococcus equi NBRC 101255 = C 701: 3 reactions and 6 genes.

1. cytochrome-c oxidase (2 protons)
   2 Ferrocytochrome C + 2 H+ + 0.5 O2 → 2 Ferricytochrome c + H2O  (cytosol)
   Genes: g.208134.CDS.2659 or (g.208134.CDS.4187 or g.208134.CDS.3382 or g.208134.CDS.510) or g.208134.CDS.2189

2. cytochrome-c oxidase (H+/e- = 2), EC 1.9.3.1
   2 Ferrocytochrome C [cytosol] + 6 H+ [cytosol] + 0.5 O2 [cytosol] → 2 Ferricytochrome c [cytosol] + H2O [cytosol] + 4 H+ [extracellular space]
   Genes: g.208134.CDS.2659 and (g.208134.CDS.510 or g.208134.CDS.4187 or g.208134.CDS.3382) and g.208134.CDS.2189 and unknown gene

3. Inorganic Diphosphatase, EC 3.6.1.1
   H2O + Diphosphate → H+ + 2 phosphate  (cytosol)
   Genes: g.208134.CDS.119

Genes: g.208134.CDS.2659, g.208134.CDS.4187, g.208134.CDS.3382, g.208134.CDS.510, g.208134.CDS.2189, g.208134.CDS.119

Subsystem: Oxidative phosphorylation